Shewanella_baltica_S5_bc05_testmultiplegenomes (TheMEMOLab/SalmonMicrobialGenomeAtlas_SMGA): Propanoate metabolism
Organism: Shewanella baltica
7 reactions and 13 genes.

1. Acetoacetyl Coenzyme A:Acetate Coa-Transferase, EC 6.2.1.16
   Acetoacetate + ATP + CoA => Acetoacetyl-CoA + AMP + Diphosphate  (cytosol)
   Genes: Shewanella_baltica_S5_bc05__testmultiplegenomes.RAST.CDS.2981 and (Shewanella_baltica_S5_bc05__testmultiplegenomes.RAST.CDS.3474 or Shewanella_baltica_S5_bc05__testmultiplegenomes.RAST.CDS.1968 or Shewanella_baltica_S5_bc05__testmultiplegenomes.RAST.CDS.2713 or Shewanella_baltica_S5_bc05__testmultiplegenomes.RAST.CDS.81 or Shewanella_baltica_S5_bc05__testmultiplegenomes.RAST.CDS.4285)

2. Acylyl-CoA reductase
   H+ + NADPH + acryloyl-CoA(4-) <=> NADP+ + Propanoyl-CoA  (cytosol)
   Genes: Shewanella_baltica_S5_bc05__testmultiplegenomes.RAST.CDS.4403

3. 2-Methylcitrate Synthase, EC 2.3.3.5
   H2O + Oxaloacetate + Propanoyl-CoA => 2-methylcitrate(3-) + CoA + H+  (cytosol)
   Genes: Shewanella_baltica_S5_bc05__testmultiplegenomes.RAST.CDS.320

4. Phosphate acetyltransferase, EC 2.3.1.222, 2.3.1.8
   phosphate + Propanoyl-CoA => CoA + Propanoyl phosphate  (cytosol)
   Genes: Shewanella_baltica_S5_bc05__testmultiplegenomes.RAST.CDS.2768

5. 2-Methylisocitrate Dehydratase, EC 4.2.1.99
   (Z)-but-2-ene-1,2,3-tricarboxylate + H2O <=> (2S,3R)-3-hydroxybutane-1,2,3-tricarboxylate  (cytosol)
   Genes: Shewanella_baltica_S5_bc05__testmultiplegenomes.RAST.CDS.433 or Shewanella_baltica_S5_bc05__testmultiplegenomes.RAST.CDS.432

6. methylisocitrate lyase, EC 4.1.3.30
   (2S,3R)-3-hydroxybutane-1,2,3-tricarboxylate <=> Pyruvate + Succinate  (cytosol)
   Genes: Shewanella_baltica_S5_bc05__testmultiplegenomes.RAST.CDS.322

7. 2-Oxobutanoate formate lyase, EC 2.3.1, 2.3.1.54
   2-Oxobutanoate + CoA => Formate + Propanoyl-CoA  (cytosol)
   Genes: Shewanella_baltica_S5_bc05__testmultiplegenomes.RAST.CDS.2764